S62_minglc_871_04-11-2021 (andreas-wagner-uzh/community-assembly-2022): Glyoxylate and dicarboxylate metabolism
Organism: an organism or community that the file does not name
6 reactions.
The model file names no subsystems; reactions are grouped by the subsystem or pathway that their identifiers have in BiGG, VMH, KEGG or MetaCyc, so a group may be only a fragment of its pathway.

- (R)-3-Hydroxybutanoyl-CoA ⇌ H2O + b2coa in the cytosol. (3R)-3-Hydroxybutanoyl-CoA hydro-lyase, no gene assigned.
- glx + Propionyl-CoA → L-erythro-3-Methylmalyl-CoA in the cytosol. rxn00682, no gene assigned.
- L-erythro-3-Methylmalyl-CoA → H2O + Mesaconyl-CoA in the cytosol. rxn03440, no gene assigned.
- NADP + CoA + glx ⇌ NADPH + H+ + oxalcoa in the cytosol. Glyoxylate:NADP+ oxidoreductase (CoA-oxalylating), no gene assigned.
- NADH + CO2 + NH3 + H+ + 5-10-Methylenetetrahydrofolate → NAD + Glycine + Tetrahydrofolate in the cytosol. glycine synthase, no gene assigned.
- tartr-L ⇌ meso-Tartrate in the cytosol. (R,R)-Tartrate epimerase, no gene assigned.